One subsystem of B_ovatus (behzadk/ParaGEM), a genome-scale metabolic model of an organism or community that the file does not name: 117 reactions and 40 genes.
The model file names no subsystems; reactions are grouped by the subsystem or pathway that their identifiers have in BiGG, VMH, KEGG or MetaCyc, so a group may be only a fragment of its pathway.

reaction | equation | compartment | EC | gene rule | PMID
3-oxoacyl-[acyl-carrier-protein] reductase (n-C4:0) | Acetoacetyl-ACP + H+ + Nicotinamide adenine dinucleotide phosphate - reduced ⇌ (3R)-3-Hydroxyacyl-[acyl-carrier protein] + Nicotinamide adenine dinucleotide phosphate | cytosol | 1.1.1.100 | EDO10985_1 or EDO13194_1 | -
3-hydroxyacyl-[acyl-carrier-protein] dehydratase (n-C4:0) | (3R)-3-Hydroxyacyl-[acyl-carrier protein] → But-2-enoyl-[acyl-carrier protein] + H2O | cytosol | 4.2.1.58 | - | -
Enoyl-[acyl-carrier-protein] reductase (NADH) (n-C4:0) | But-2-enoyl-[acyl-carrier protein] + H+ + Nicotinamide adenine dinucleotide - reduced → Butyryl-ACP (n-C4:0ACP) + Nicotinamide adenine dinucleotide | cytosol | 2.3.1.- | EDO09183_1 or EDO09921_1 | -
3-oxoacyl-[acyl-carrier-protein] synthase (n-C6:0) | Butyryl-ACP (n-C4:0ACP) + H+ + Malonyl-[acyl-carrier protein] → 3-Oxohexanoyl-[acyl-carrier protein] + Acyl carrier protein + CO2 | cytosol | 2.3.1.86 | EDO12457_1 or EDO13185_1 or EDO13193_1 or EDO13934_1 or EDO14264_1 | -
3-oxoacyl-[acyl-carrier-protein] reductase (n-C6:0) | 3-Oxohexanoyl-[acyl-carrier protein] + H+ + Nicotinamide adenine dinucleotide phosphate - reduced ⇌ (R)-3-Hydroxyhexanoyl-[acyl-carrier protein] + Nicotinamide adenine dinucleotide phosphate | cytosol | 2.3.1.86 | EDO10985_1 or EDO13194_1 | -
3-hydroxyacyl-[acyl-carrier-protein] dehydratase (n-C6:0) | (R)-3-Hydroxyhexanoyl-[acyl-carrier protein] → H2O + Trans-Hex-2-enoyl-[acyl-carrier protein] | cytosol | 4.2.1.59 | - | -
Enoyl-[acyl-carrier-protein] reductase (NADH) (n-C6:0) | H+ + Nicotinamide adenine dinucleotide - reduced + Trans-Hex-2-enoyl-[acyl-carrier protein] → Hexanoyl-ACP (n-C6:0ACP) + Nicotinamide adenine dinucleotide | cytosol | 2.3.1.- | EDO09183_1 or EDO09921_1 | -
3-oxoacyl-[acyl-carrier-protein] synthase (n-C8:0) | H+ + Hexanoyl-ACP (n-C6:0ACP) + Malonyl-[acyl-carrier protein] → 3-Oxooctanoyl-[acyl-carrier protein] + Acyl carrier protein + CO2 | cytosol | 2.3.1.86 | EDO12457_1 or EDO13185_1 or EDO13193_1 or EDO13934_1 or EDO14264_1 | -
3-oxoacyl-[acyl-carrier-protein] reductase (n-C8:0) | 3-Oxooctanoyl-[acyl-carrier protein] + H+ + Nicotinamide adenine dinucleotide phosphate - reduced ⇌ (R)-3-Hydroxyoctanoyl-[acyl-carrier protein] + Nicotinamide adenine dinucleotide phosphate | cytosol | 2.3.1.86 | EDO10985_1 or EDO13194_1 | -
3-hydroxyacyl-[acyl-carrier-protein] dehydratase (n-C8:0) | (R)-3-Hydroxyoctanoyl-[acyl-carrier protein] → H2O + Trans-Oct-2-enoyl-[acyl-carrier protein] | cytosol | 4.2.1.59 | - | -
Enoyl-[acyl-carrier-protein] reductase (NADH) (n-C8:0) | H+ + Nicotinamide adenine dinucleotide - reduced + Trans-Oct-2-enoyl-[acyl-carrier protein] → Nicotinamide adenine dinucleotide + Octanoyl-ACP (n-C8:0ACP) | cytosol | 2.3.1.- | EDO09183_1 or EDO09921_1 | -
3-oxoacyl-[acyl-carrier-protein] synthase (n-C10:0) | H+ + Malonyl-[acyl-carrier protein] + Octanoyl-ACP (n-C8:0ACP) → 3-Oxodecanoyl-[acyl-carrier protein] + Acyl carrier protein + CO2 | cytosol | 2.3.1.86 | EDO12457_1 or EDO13185_1 or EDO13193_1 or EDO13934_1 or EDO14264_1 | -
3-oxoacyl-[acyl-carrier-protein] reductase (n-C10:0) | 3-Oxodecanoyl-[acyl-carrier protein] + H+ + Nicotinamide adenine dinucleotide phosphate - reduced ⇌ (R)-3-Hydroxydecanoyl-[acyl-carrier protein] + Nicotinamide adenine dinucleotide phosphate | cytosol | 2.3.1.86 | EDO10985_1 or EDO13194_1 | -
3-hydroxyacyl-[acyl-carrier-protein] dehydratase (n-C10:0) | (R)-3-Hydroxydecanoyl-[acyl-carrier protein] → H2O + Trans-Dec-2-enoyl-[acyl-carrier protein] | cytosol | 4.2.1.59 | - | -
Enoyl-[acyl-carrier-protein] reductase (NADH) (n-C10:0) | H+ + Nicotinamide adenine dinucleotide - reduced + Trans-Dec-2-enoyl-[acyl-carrier protein] → Decanoyl-ACP (n-C10:0ACP) + Nicotinamide adenine dinucleotide | cytosol | 2.3.1.- | EDO09183_1 or EDO09921_1 | -
3-oxoacyl-[acyl-carrier-protein] synthase (n-C12:0) | Decanoyl-ACP (n-C10:0ACP) + H+ + Malonyl-[acyl-carrier protein] → 3-Oxododecanoyl-[acyl-carrier protein] + Acyl carrier protein + CO2 | cytosol | 2.3.1.86 | EDO12457_1 or EDO13185_1 or EDO13193_1 or EDO13934_1 or EDO14264_1 | -
3-oxoacyl-[acyl-carrier-protein] reductase (n-C12:0) | 3-Oxododecanoyl-[acyl-carrier protein] + H+ + Nicotinamide adenine dinucleotide phosphate - reduced ⇌ (R)-3-Hydroxydodecanoyl-[acyl-carrier protein] + Nicotinamide adenine dinucleotide phosphate | cytosol | 2.3.1.86 | EDO10985_1 or EDO13194_1 | -
3-hydroxyacyl-[acyl-carrier-protein] dehydratase (n-C12:0) | (R)-3-Hydroxydodecanoyl-[acyl-carrier protein] → H2O + Trans-Dodec-2-enoyl-[acyl-carrier protein] | cytosol | 4.2.1.59 | - | -
Enoyl-[acyl-carrier-protein] reductase (NADH) (n-C12:0) | H+ + Nicotinamide adenine dinucleotide - reduced + Trans-Dodec-2-enoyl-[acyl-carrier protein] → Dodecanoyl-ACP (n-C12:0ACP) + Nicotinamide adenine dinucleotide | cytosol | 2.3.1.- | EDO09183_1 or EDO09921_1 | -
3-oxoacyl-[acyl-carrier-protein] synthase (n-C14:0) | Dodecanoyl-ACP (n-C12:0ACP) + H+ + Malonyl-[acyl-carrier protein] → 3-Oxotetradecanoyl-[acyl-carrier protein] + Acyl carrier protein + CO2 | cytosol | 2.3.1.86 | EDO12457_1 or EDO13185_1 or EDO13193_1 or EDO13934_1 or EDO14264_1 | -
3-oxoacyl-[acyl-carrier-protein] reductase (n-C14:0) | 3-Oxotetradecanoyl-[acyl-carrier protein] + H+ + Nicotinamide adenine dinucleotide phosphate - reduced ⇌ (R)-3-Hydroxytetradecanoyl-[acyl-carrier protein] + Nicotinamide adenine dinucleotide phosphate | cytosol | 2.3.1.86 | EDO10985_1 or EDO13194_1 | -
3-hydroxyacyl-[acyl-carrier-protein] dehydratase (n-C14:0) | (R)-3-Hydroxytetradecanoyl-[acyl-carrier protein] → H2O + Trans-Tetradec-2-enoyl-[acyl-carrier protein] | cytosol | 4.2.1.59 | - | -
Enoyl-[acyl-carrier-protein] reductase (NADH) (n-C14:0) | H+ + Nicotinamide adenine dinucleotide - reduced + Trans-Tetradec-2-enoyl-[acyl-carrier protein] → Myristoyl-ACP (n-C14:0ACP) + Nicotinamide adenine dinucleotide | cytosol | 2.3.1.- | EDO09183_1 or EDO09921_1 | -
3-oxoacyl-[acyl-carrier-protein] synthase (n-C16:0) | H+ + Malonyl-[acyl-carrier protein] + Myristoyl-ACP (n-C14:0ACP) → 3-Oxohexadecanoyl-[acyl-carrier protein] + Acyl carrier protein + CO2 | cytosol | 2.3.1.86 | EDO12457_1 or EDO13185_1 or EDO13193_1 or EDO13934_1 or EDO14264_1 | -
3-oxoacyl-[acyl-carrier-protein] reductase (n-C16:0) | 3-Oxohexadecanoyl-[acyl-carrier protein] + H+ + Nicotinamide adenine dinucleotide phosphate - reduced ⇌ R-3-hydroxypalmitoyl-[acyl-carrier protein] + Nicotinamide adenine dinucleotide phosphate | cytosol | 2.3.1.86 | EDO10985_1 or EDO13194_1 | -
3-hydroxyacyl-[acyl-carrier-protein] dehydratase (n-C16:0) | R-3-hydroxypalmitoyl-[acyl-carrier protein] → H2O + Trans-Hexadec-2-enoyl-[acyl-carrier protein] | cytosol | 4.2.1.59 | - | -
Enoyl-[acyl-carrier-protein] reductase (NADH) (n-C16:0) | H+ + Nicotinamide adenine dinucleotide - reduced + Trans-Hexadec-2-enoyl-[acyl-carrier protein] → Nicotinamide adenine dinucleotide + Palmitoyl-ACP (n-C16:0ACP) | cytosol | 1.3.1.9 | EDO09183_1 or EDO09921_1 | -
3-oxoacyl-[acyl-carrier-protein] synthase (n-C18:0) | H+ + Malonyl-[acyl-carrier protein] + Palmitoyl-ACP (n-C16:0ACP) → 3-Oxooctadecanoyl-[acyl-carrier protein] + Acyl carrier protein + CO2 | cytosol | 2.3.1.41 | EDO12457_1 or EDO13185_1 or EDO13193_1 or EDO13934_1 or EDO14264_1 | -
3-oxoacyl-[acyl-carrier-protein] reductase (n-C18:0) | 3-Oxooctadecanoyl-[acyl-carrier protein] + H+ + Nicotinamide adenine dinucleotide phosphate - reduced ⇌ (R)-3-Hydroxyoctadecanoyl-[acyl-carrier protein] + Nicotinamide adenine dinucleotide phosphate | cytosol | 1.1.1.100 | EDO10985_1 or EDO13194_1 | -
3-hydroxyacyl-[acyl-carrier-protein] dehydratase (n-C18:0) | (R)-3-Hydroxyoctadecanoyl-[acyl-carrier protein] → H2O + Trans-octadec-2-enoyl-[acyl-carrier protein] | cytosol | 4.2.1.61 | - | -
Enoyl-[acyl-carrier-protein] reductase (NADH) (n-C18:0) | H+ + Nicotinamide adenine dinucleotide - reduced + Trans-octadec-2-enoyl-[acyl-carrier protein] → Nicotinamide adenine dinucleotide + Octadecanoyl-ACP (n-C18:0ACP) | cytosol | 1.3.1.9 | EDO09183_1 or EDO09921_1 | -
Enoyl-[acyl-carrier-protein] reductase (NADPH) (n-C18:0) | H+ + Nicotinamide adenine dinucleotide phosphate - reduced + Trans-octadec-2-enoyl-[acyl-carrier protein] → Nicotinamide adenine dinucleotide phosphate + Octadecanoyl-ACP (n-C18:0ACP) | cytosol | 1.3.1.10 | EDO09183_1 | -
Acyl-[acyl-carrier-protein] synthetase (n-C14:0) | Acyl carrier protein + ATP + Tetradecanoate (n-C14:0) → AMP + Myristoyl-ACP (n-C14:0ACP) + Diphosphate | cytosol | 6.2.1.20 | EDO11887_1 | -
Acyl-[acyl-carrier-protein] synthetase  (n-C14:1) | Acyl carrier protein + ATP + Tetradecenoate (n-C14:1) → AMP + Diphosphate + Cis-tetradec-7-enoyl-[acyl-carrier protein] (n-C14:1) | cytosol | 6.2.1.20 | EDO11887_1 | -
3-oxoacyl-[acyl-carrier-protein] synthase (n-C16:1) | H+ + Malonyl-[acyl-carrier protein] + Cis-tetradec-7-enoyl-[acyl-carrier protein] (n-C14:1) → 3-oxo-cis-palm-9-eoyl-[acyl-carrier protein] + Acyl carrier protein + CO2 | cytosol | 2.3.1.41 | EDO12457_1 or EDO13185_1 or EDO13193_1 or EDO13934_1 or EDO14264_1 | -
3-oxoacyl-[acyl-carrier-protein] reductase (n-C16:1) | 3-oxo-cis-palm-9-eoyl-[acyl-carrier protein] + H+ + Nicotinamide adenine dinucleotide phosphate - reduced → (R)-3-hydroxy-cis-palm-9-eoyl-[acyl-carrier protein] + Nicotinamide adenine dinucleotide phosphate | cytosol | 1.1.1.100 | EDO10985_1 or EDO13194_1 | -
3-hydroxyacyl-[acyl-carrier-protein] dehydratase (n-C16:1) | (R)-3-hydroxy-cis-palm-9-eoyl-[acyl-carrier protein] → H2O + Trans-3-cis-9-palmitoleoyl-[acyl-carrier protein] | cytosol | 4.2.1.61 | - | -
Enoyl-[acyl-carrier-protein] reductase (NADH) (n-C16:1) | H+ + Nicotinamide adenine dinucleotide - reduced + Trans-3-cis-9-palmitoleoyl-[acyl-carrier protein] → Cis-hexadec-9-enoyl-[acyl-carrier protein] (n-C16:1) + Nicotinamide adenine dinucleotide | cytosol | 1.3.1.9 | EDO09183_1 or EDO09921_1 | -
3-oxoacyl-[acyl-carrier-protein] synthase (n-C18:1) | H+ + Cis-hexadec-9-enoyl-[acyl-carrier protein] (n-C16:1) + Malonyl-[acyl-carrier protein] → 3-oxo-cis-vacc-11-enoyl-[acyl-carrier protein] + Acyl carrier protein + CO2 | cytosol | 2.3.1.179 | EDO12457_1 or EDO13185_1 or EDO13193_1 or EDO13934_1 or EDO14264_1 | -
3-oxoacyl-[acyl-carrier-protein] reductase (n-C18:1) | 3-oxo-cis-vacc-11-enoyl-[acyl-carrier protein] + H+ + Nicotinamide adenine dinucleotide phosphate - reduced → (R)-3-hydroxy-cis-vacc-11-enoyl-[acyl-carrier protein] + Nicotinamide adenine dinucleotide phosphate | cytosol | 1.1.1.100 | EDO10985_1 or EDO13194_1 | -
3-hydroxyacyl-[acyl-carrier-protein] dehydratase (n-C18:1) | (R)-3-hydroxy-cis-vacc-11-enoyl-[acyl-carrier protein] → H2O + Trans-3-cis-11-vacceoyl-[acyl-carrier protein] | cytosol | 4.2.1.61 | - | -
Enoyl-[acyl-carrier-protein] reductase (NADH) (n-C18:1) | H+ + Nicotinamide adenine dinucleotide - reduced + Trans-3-cis-11-vacceoyl-[acyl-carrier protein] → Nicotinamide adenine dinucleotide + Cis-octadec-11-enoyl-[acyl-carrier protein] (n-C18:1) | cytosol | 1.3.1.9 | EDO09183_1 or EDO09921_1 | -
Enoyl-[acyl-carrier-protein] reductase (NADPH) (n-C18:1) | H+ + Nicotinamide adenine dinucleotide phosphate - reduced + Trans-3-cis-11-vacceoyl-[acyl-carrier protein] → Nicotinamide adenine dinucleotide phosphate + Cis-octadec-11-enoyl-[acyl-carrier protein] (n-C18:1) | cytosol | 1.3.1.10 | EDO09183_1 | -
Acyl-[acyl-carrier-protein] synthetase  (n-C16:0) | Acyl carrier protein + ATP + Hexadecanoate (n-C16:0) → AMP + Palmitoyl-ACP (n-C16:0ACP) + Diphosphate | cytosol | 6.2.1.20 | EDO11887_1 | -
Acyl-[acyl-carrier-protein] synthetase  (n-C16:1) | Acyl carrier protein + ATP + Hexadecenoate (n-C16:1) → AMP + Cis-hexadec-9-enoyl-[acyl-carrier protein] (n-C16:1) + Diphosphate | cytosol | - | EDO11887_1 | -
Acyl-[acyl-carrier-protein] synthetase  (n-C18:1) | Acyl carrier protein + ATP + Octadecenoate (n-C18:1) → AMP + Cis-octadec-11-enoyl-[acyl-carrier protein] (n-C18:1) + Diphosphate | cytosol | - | EDO11887_1 | -
Acyl-[acyl-carrier-protein] synthetase  (n-C18:0) | Acyl carrier protein + ATP + Octadecanoate (n-C18:0) → AMP + Octadecanoyl-ACP (n-C18:0ACP) + Diphosphate | cytosol | 6.2.1.20 | EDO11887_1 | -
Acyl-[acyl-carrier-protein] synthetase  (n-C12:0) | Acyl carrier protein + ATP + Dodecanoate (n-C12:0) → AMP + Dodecanoyl-ACP (n-C12:0ACP) + Diphosphate | cytosol | 6.2.1. | EDO11887_1 | -
Acyl-[acyl-carrier-protein] synthetase  (n-C10:0) | Acyl carrier protein + ATP + Decanoate (n-C10:0) → AMP + Decanoyl-ACP (n-C10:0ACP) + Diphosphate | cytosol | 6.2.1.20 | EDO11887_1 | -
Acyl-[acyl-carrier-protein] synthetase  (n-C8:0) | Acyl carrier protein + ATP + Octanoate (n-C8:0) → AMP + Octanoyl-ACP (n-C8:0ACP) + Diphosphate | cytosol | 6.2.1. | EDO11887_1 | -
Enoyl-[acyl-carrier-protein] reductase (NADPH) (n-C16:1) | H+ + Nicotinamide adenine dinucleotide phosphate - reduced + Trans-3-cis-9-palmitoleoyl-[acyl-carrier protein] → Cis-hexadec-9-enoyl-[acyl-carrier protein] (n-C16:1) + Nicotinamide adenine dinucleotide phosphate | cytosol | 1.3.1.10 | EDO09183_1 | -
Enoyl-[acyl-carrier-protein] reductase (NADPH) (n-C16:0) | H+ + Nicotinamide adenine dinucleotide phosphate - reduced + Trans-Hexadec-2-enoyl-[acyl-carrier protein] → Nicotinamide adenine dinucleotide phosphate + Palmitoyl-ACP (n-C16:0ACP) | cytosol | 1.3.1.10 | EDO09183_1 | -
Enoyl-[acyl-carrier-protein] reductase (NADPH) (n-C14:0) | H+ + Nicotinamide adenine dinucleotide phosphate - reduced + Trans-Tetradec-2-enoyl-[acyl-carrier protein] → Myristoyl-ACP (n-C14:0ACP) + Nicotinamide adenine dinucleotide phosphate | cytosol | 2.3.1.86 | EDO09183_1 | -
Enoyl-[acyl-carrier-protein] reductase (NADPH) (n-C12:0) | H+ + Nicotinamide adenine dinucleotide phosphate - reduced + Trans-Dodec-2-enoyl-[acyl-carrier protein] → Dodecanoyl-ACP (n-C12:0ACP) + Nicotinamide adenine dinucleotide phosphate | cytosol | 2.3.1.86 | EDO09183_1 | -
Enoyl-[acyl-carrier-protein] reductase (NADPH) (n-C10:0) | H+ + Nicotinamide adenine dinucleotide phosphate - reduced + Trans-Dec-2-enoyl-[acyl-carrier protein] → Decanoyl-ACP (n-C10:0ACP) + Nicotinamide adenine dinucleotide phosphate | cytosol | 2.3.1.86 | EDO09183_1 | -
Trans-2-decenoyl-ACP isomerase | Trans-Dec-2-enoyl-[acyl-carrier protein] ⇌ Cis-dec-3-enoyl-[acyl-carrier protein] (n-C10:1) | cytosol | - | - | -
3-oxoacyl-[acyl-carrier-protein] synthase (n-C12:1) | Cis-dec-3-enoyl-[acyl-carrier protein] (n-C10:1) + H+ + Malonyl-[acyl-carrier protein] → 3-oxo-cis-dodec-5-enoyl-[acyl-carrier protein] + Acyl carrier protein + CO2 | cytosol | 2.3.1.41 | EDO12457_1 or EDO13185_1 or EDO13193_1 or EDO13934_1 or EDO14264_1 | -
3-oxoacyl-[acyl-carrier-protein] reductase (n-C12:1) | 3-oxo-cis-dodec-5-enoyl-[acyl-carrier protein] + H+ + Nicotinamide adenine dinucleotide phosphate - reduced → (R)-3-hydroxy-cis-dodec-5-enoyl-[acyl-carrier protein] + Nicotinamide adenine dinucleotide phosphate | cytosol | 1.1.1.100 | EDO10985_1 or EDO13194_1 | -
3-hydroxyacyl-[acyl-carrier-protein] dehydratase (n-C12:1) | (R)-3-hydroxy-cis-dodec-5-enoyl-[acyl-carrier protein] → H2O + Trans-3-cis-5-dodecenoyl-[acyl-carrier protein] | cytosol | 4.2.1.61 | - | -
Enoyl-[acyl-carrier-protein] reductase (NADH) (n-C12:1) | H+ + Nicotinamide adenine dinucleotide - reduced + Trans-3-cis-5-dodecenoyl-[acyl-carrier protein] → Cis-dodec-5-enoyl-[acyl-carrier protein] (n-C12:1) + Nicotinamide adenine dinucleotide | cytosol | 1.3.1.9 | EDO09183_1 or EDO09921_1 | -
3-oxoacyl-[acyl-carrier-protein] synthase (n-C14:1) | Cis-dodec-5-enoyl-[acyl-carrier protein] (n-C12:1) + H+ + Malonyl-[acyl-carrier protein] → 3-oxo-cis-myristol-7-eoyl-[acyl-carrier protein] + Acyl carrier protein + CO2 | cytosol | 2.3.1.41 | EDO12457_1 or EDO13185_1 or EDO13193_1 or EDO13934_1 or EDO14264_1 | -
3-oxoacyl-[acyl-carrier-protein] reductase (n-C14:1) | 3-oxo-cis-myristol-7-eoyl-[acyl-carrier protein] + H+ + Nicotinamide adenine dinucleotide phosphate - reduced → (R)-3-hydroxy-cis-myristol-7-eoyl-[acyl-carrier protein] + Nicotinamide adenine dinucleotide phosphate | cytosol | 1.1.1.100 | EDO10985_1 or EDO13194_1 | -
3-hydroxyacyl-[acyl-carrier-protein] dehydratase (n-C14:1) | (R)-3-hydroxy-cis-myristol-7-eoyl-[acyl-carrier protein] → H2O + Trans-3-cis-7-myristoleoyl-[acyl-carrier protein] | cytosol | 4.2.1.61 | - | -
Enoyl-[acyl-carrier-protein] reductase (NADH) (n-C14:1) | H+ + Nicotinamide adenine dinucleotide - reduced + Trans-3-cis-7-myristoleoyl-[acyl-carrier protein] → Nicotinamide adenine dinucleotide + Cis-tetradec-7-enoyl-[acyl-carrier protein] (n-C14:1) | cytosol | 1.3.1.9 | EDO09183_1 or EDO09921_1 | -
Enoyl-[acyl-carrier-protein] reductase (NADPH) (n-C14:1) | H+ + Nicotinamide adenine dinucleotide phosphate - reduced + Trans-3-cis-7-myristoleoyl-[acyl-carrier protein] → Nicotinamide adenine dinucleotide phosphate + Cis-tetradec-7-enoyl-[acyl-carrier protein] (n-C14:1) | cytosol | 1.3.1.10 | EDO09183_1 | -
Enoyl-[acyl-carrier-protein] reductase (NADPH) (n-C12:1) | H+ + Nicotinamide adenine dinucleotide phosphate - reduced + Trans-3-cis-5-dodecenoyl-[acyl-carrier protein] → Cis-dodec-5-enoyl-[acyl-carrier protein] (n-C12:1) + Nicotinamide adenine dinucleotide phosphate | cytosol | 1.3.1.10 | EDO09183_1 | -
Enoyl-[acyl-carrier-protein] reductase (NADPH) (n-C8:0) | H+ + Nicotinamide adenine dinucleotide phosphate - reduced + Trans-Oct-2-enoyl-[acyl-carrier protein] → Nicotinamide adenine dinucleotide phosphate + Octanoyl-ACP (n-C8:0ACP) | cytosol | 2.3.1.86 | EDO09183_1 | -
Enoyl-[acyl-carrier-protein] reductase (NADPH) (n-C6:0) | H+ + Nicotinamide adenine dinucleotide phosphate - reduced + Trans-Hex-2-enoyl-[acyl-carrier protein] → Hexanoyl-ACP (n-C6:0ACP) + Nicotinamide adenine dinucleotide phosphate | cytosol | 2.3.1.86 | EDO09183_1 | -
Enoyl-[acyl-carrier-protein] reductase (NADPH) (n-C4:0) | But-2-enoyl-[acyl-carrier protein] + H+ + Nicotinamide adenine dinucleotide phosphate - reduced → Butyryl-ACP (n-C4:0ACP) + Nicotinamide adenine dinucleotide phosphate | cytosol | 2.3.1.86 | EDO09183_1 | -
D-alanine-D-alanine ligase (reversible) | 2 D-Alanine + ATP ⇌ ADP + D-Alanyl-D-alanine + H+ + Phosphate | cytosol | 6.3.2.4 | EDO10896_1 | -
UDP-N-acetylmuramoyl-L-alanyl-D-glutamyl-meso-2,6-diaminopimeloyl-D-alanyl-D-alanine synthetase | D-Alanyl-D-alanine + ATP + UDP-N-acetylmuramoyl-L-alanyl-D-gamma-glutamyl-meso-2,6-diaminopimelate → ADP + H+ + Phosphate + UDP-N-acetylmuramoyl-L-alanyl-D-glutamyl-meso-2,6-diaminopimeloyl-D-alanyl-D-alanine | cytosol | 6.3.2.10 | EDO10844_1 | -
Phospho-N-acetylmuramoyl-pentapeptide-transferase (meso-2,6-diaminopimelate) | Undecaprenyl phosphate + UDP-N-acetylmuramoyl-L-alanyl-D-glutamyl-meso-2,6-diaminopimeloyl-D-alanyl-D-alanine → Undecaprenyl-diphospho-N-acetylmuramoyl-L-alanyl-D-glutamyl-meso-2,6-diaminopimeloyl-D-alanyl-D-alanine + UMP | cytosol | 2.7.8.13 | EDO12356_1 | -
UDP-N-acetylglucosamine-N-acetylmuramyl-(pentapeptide)pyrophosphoryl-undecaprenol N-acetylglucosamine transferase | UDP-N-acetyl-D-glucosamine + Undecaprenyl-diphospho-N-acetylmuramoyl-L-alanyl-D-glutamyl-meso-2,6-diaminopimeloyl-D-alanyl-D-alanine → H+ + Undecaprenyl-diphospho-N-acetylmuramoyl-(N-acetylglucosamine)-L-ala-D-glu-meso-2,6-diaminopimeloyl-D-ala-D-ala + UDP | cytosol | 2.4.1.227 | EDO12359_1 | -
Ethanolamine ammonia-lyase | Ethanolamine → Acetaldehyde + Ammonium | cytosol | 4.3.1.7 | - | -
Fatty-acid-CoA ligase (decanoate transport via vectoral Co-A coupling) | ATP [cytosol] + Coenzyme A [cytosol] + Decanoate (n-C10:0) [periplasm] + H+ [periplasm] → AMP [cytosol] + Decanoyl-CoA (n-C10:0CoA) [cytosol] + H+ [cytosol] + Diphosphate [cytosol] | several | - | EDO09691_1 or EDO11887_1 or EDO13331_1 or EDO14077_1 | -
Fatty-acid-CoA ligase (dodecanoate transport via vectoral Co-A coupling) | ATP [cytosol] + Coenzyme A [cytosol] + Dodecanoate (n-C12:0) [periplasm] + H+ [periplasm] → AMP [cytosol] + Dodecanoyl-CoA (n-C12:0CoA) [cytosol] + H+ [cytosol] + Diphosphate [cytosol] | several | - | EDO09691_1 or EDO11887_1 or EDO13331_1 or EDO14077_1 | -
Fatty-acid-CoA thioesterase (dodecanoate) | Dodecanoyl-CoA (n-C12:0CoA) + H2O → Coenzyme A + Dodecanoate (n-C12:0) + H+ | cytosol | 3.1.2.2 | - | -
Fatty-acid-CoA ligase (tetradecanoate transport via vectoral Co-A coupling) | ATP [cytosol] + Coenzyme A [cytosol] + H+ [periplasm] + Tetradecanoate (n-C14:0) [periplasm] → AMP [cytosol] + H+ [cytosol] + Diphosphate [cytosol] + Tetradecanoyl-CoA (n-C14:0CoA) [cytosol] | several | - | EDO09691_1 or EDO11887_1 or EDO13331_1 or EDO14077_1 | -
Fatty-acid-CoA ligase (tetradecenoate transport via vectoral Co-A coupling) | ATP [cytosol] + Coenzyme A [cytosol] + H+ [periplasm] + Tetradecenoate (n-C14:1) [periplasm] → AMP [cytosol] + H+ [cytosol] + Diphosphate [cytosol] + Tetradecenoyl-CoA (n-C14:1CoA) [cytosol] | several | - | EDO09691_1 or EDO11887_1 or EDO13331_1 or EDO14077_1 | -
Fatty-acid-CoA thioesterase (tetradecenoate) | H2O + Tetradecenoyl-CoA (n-C14:1CoA) → Coenzyme A + H+ + Tetradecenoate (n-C14:1) | cytosol | - | - | -
Fatty-acid-CoA ligase (hexadecanoate transport via vectoral Co-A coupling) | ATP [cytosol] + Coenzyme A [cytosol] + H+ [periplasm] + Hexadecanoate (n-C16:0) [periplasm] → AMP [cytosol] + H+ [cytosol] + Palmitoyl-CoA (n-C16:0CoA) [cytosol] + Diphosphate [cytosol] | several | - | EDO09691_1 or EDO11887_1 or EDO13331_1 or EDO14077_1 | -
Fatty-acid-CoA ligase (hexadecenoate transport via vectoral Co-A coupling) | ATP [cytosol] + Coenzyme A [cytosol] + H+ [periplasm] + Hexadecenoate (n-C16:1) [periplasm] → AMP [cytosol] + H+ [cytosol] + Hexadecenoyl-CoA (n-C16:1CoA) [cytosol] + Diphosphate [cytosol] | several | - | EDO09691_1 or EDO11887_1 or EDO13331_1 or EDO14077_1 | -
Fatty-acid-CoA thioesterase (hexadecenoate) | H2O + Hexadecenoyl-CoA (n-C16:1CoA) → Coenzyme A + H+ + Hexadecenoate (n-C16:1) | cytosol | - | - | -
Fatty-acid-CoA ligase (octadecanoate transport via vectoral Co-A coupling) | ATP [cytosol] + Coenzyme A [cytosol] + H+ [periplasm] + Octadecanoate (n-C18:0) [periplasm] → AMP [cytosol] + H+ [cytosol] + Diphosphate [cytosol] + Stearoyl-CoA (n-C18:0CoA) [cytosol] | several | - | EDO09691_1 or EDO11887_1 or EDO13331_1 or EDO14077_1 | -
Fatty-acid-CoA thioesterase (octadecanoate) | H2O + Stearoyl-CoA (n-C18:0CoA) → Coenzyme A + H+ + Octadecanoate (n-C18:0) | cytosol | 3.1.2.2 | - | -
Fatty-acid-CoA ligase (octadecenoate transport via vectoral Co-A coupling) | ATP [cytosol] + Coenzyme A [cytosol] + H+ [periplasm] + Octadecenoate (n-C18:1) [periplasm] → AMP [cytosol] + H+ [cytosol] + Octadecenoyl-CoA (n-C18:1CoA) [cytosol] + Diphosphate [cytosol] | several | - | EDO09691_1 or EDO11887_1 or EDO13331_1 or EDO14077_1 | -
Fatty-acid-CoA thioesterase (octadecenoate) | H2O + Octadecenoyl-CoA (n-C18:1CoA) → Coenzyme A + H+ + Octadecenoate (n-C18:1) | cytosol | - | - | -
Fatty-acid-CoA ligase (hexanoate transport via vectoral Co-A coupling) | ATP [cytosol] + Coenzyme A [cytosol] + H+ [periplasm] + Hexanoate (n-C6:0) [periplasm] → AMP [cytosol] + H+ [cytosol] + Hexanoyl-CoA (n-C6:0CoA) [cytosol] + Diphosphate [cytosol] | several | - | EDO09691_1 or EDO11887_1 or EDO13331_1 or EDO14077_1 | -
Fatty-acid-CoA thioesterase (hexanoate) | H2O + Hexanoyl-CoA (n-C6:0CoA) → Coenzyme A + H+ + Hexanoate (n-C6:0) | cytosol | - | - | -
Fatty-acid-CoA ligase (octanoate transport via vectoral Co-A coupling) | ATP [cytosol] + Coenzyme A [cytosol] + H+ [periplasm] + Octanoate (n-C8:0) [periplasm] → AMP [cytosol] + H+ [cytosol] + Octanoyl-CoA (n-C8:0CoA) [cytosol] + Diphosphate [cytosol] | several | - | EDO09691_1 or EDO11887_1 or EDO13331_1 or EDO14077_1 | -
Fatty-acid-CoA thioesterase (octanoate) | H2O + Octanoyl-CoA (n-C8:0CoA) → Coenzyme A + H+ + Octanoate (n-C8:0) | cytosol | - | - | -
Alpha-D-glucose cytidylyltransferase | CTP + D-Glucose 1-phosphate + H+ ⇌ Diphosphate + CDP-glucose | cytosol | 2.7.7.33 | - | -
CDP glucose 4 6 dehydratase | CDP-glucose → H2O + CDP-4-dehydro-6-deoxy-D-glucose | cytosol | 4.2.1.45 | - | -
CDP 4 dehydro 6 deoxyglucose reductase | H+ + Nicotinamide adenine dinucleotide - reduced + CDP-4-dehydro-6-deoxy-D-glucose → H2O + Nicotinamide adenine dinucleotide + CDP-4-dehydro-3-6-dideoxy-D-glucose | cytosol | - | - | -
CDP abequose synthase | H+ + Nicotinamide adenine dinucleotide - reduced + CDP-4-dehydro-3-6-dideoxy-D-glucose → Nicotinamide adenine dinucleotide + CDP-abequose | cytosol | - | - | -
Glucose-1-phosphate thymidylyltransferase | DTTP + D-Glucose 1-phosphate + H+ → DTDPglucose + Diphosphate | cytosol | 2.7.7.24 | EDO10298_1 or EDO12940_1 | -
DTDPglucose 4,6-dehydratase | DTDPglucose → DTDP-4-dehydro-6-deoxy-D-glucose + H2O | cytosol | 4.2.1.46 | EDO10297_1 or EDO12614_1 or EDO12939_1 | -
DTDP-4-dehydrorhamnose 3,5-epimerase | DTDP-4-dehydro-6-deoxy-D-glucose → DTDP-4-dehydro-6-deoxy-L-mannose | cytosol | 5.1.3.13 | EDO12060_1 | -
DTDP-4-dehydrorhamnose reductase | DTDP-4-dehydro-6-deoxy-L-mannose + H+ + Nicotinamide adenine dinucleotide phosphate - reduced → DTDP-L-rhamnose + Nicotinamide adenine dinucleotide phosphate | cytosol | 1.1.1.133 | EDO10078_1 or EDO11928_1 | -
Glutamine-fructose-6-phosphate transaminase | D-Fructose 6-phosphate + L-Glutamine → D-Glucosamine 6-phosphate + L-Glutamate | cytosol | 2.6.1.16 | EDO10309_1 | -
Phosphoglucosamine mutase | D-Glucosamine 1-phosphate ⇌ D-Glucosamine 6-phosphate | cytosol | 5.4.2.10 | - | -
Glutamate racemase | D-Glutamate ⇌ L-Glutamate | cytosol | 5.1.1.3 | EDO10907_1 | -
Mannose-1-phosphate guanylyltransferase (GDP) | GDP + H+ + D-Mannose 1-phosphate → GDP-D-mannose + Phosphate | cytosol | 2.7.7.22 | EDO09989_1 or EDO10283_1 or EDO13332_1 | -
GDP-mannose mannosyl hydrolase | GDP-D-mannose + H2O → GDP + H+ + D-Mannose | cytosol | - | - | -
Myo-inositol 1-phosphatase | H2O + 1D-myo-Inositol 1-phosphate → Myo-Inositol + Phosphate | cytosol | 3.1.3.25 | EDO12142_1 | -
O-antigen Acetyl-Transferase | Acetyl-CoA + Undecaprenyl diphosphate galactose-rhamnose-mannose-abequose → Coenzyme A + Undecaprenyl diphosphate galactose-rhamnose-mannose-abequose-acetyl | cytosol | - | - | -
Undecaprenyl-diphosphatase | H2O + Undecaprenyl diphosphate → H+ + Phosphate + Undecaprenyl phosphate | cytosol | - | EDO11703_1 | -
Undecaprenyl phosphate 4-amino-4-deoxy L-arabinose synthase | Undecaprenyl phosphate + Uridine 5''-diphospho-{beta}-4-deoxy-4-amino-L-arabinose → Undecaprenyl phosphate-4-amino-4-deoxy-L-arabinose + UDP | cytosol | - | EDO09502_1 | -
Undecaprenyl-diphosphatase (periplasm) | H2O + Undecaprenyl diphosphate → H+ + Phosphate + Undecaprenyl phosphate | extracellular space | - | EDO11703_1 | -
UDPglucose 6-dehydrogenase | H2O + 2 Nicotinamide adenine dinucleotide + UDPglucose → 3 H+ + 2 Nicotinamide adenine dinucleotide - reduced + UDP-D-glucuronate | cytosol | 1.1.1.22 | EDO12061_1 | -
Glucosamine-1-phosphate N-acetyltransferase | Acetyl-CoA + D-Glucosamine 1-phosphate → N-Acetyl-D-glucosamine 1-phosphate + Coenzyme A + H+ | cytosol | 2.3.1.157 | - | -
UDP-N-acetylglucosamine diphosphorylase | N-Acetyl-D-glucosamine 1-phosphate + H+ + UTP → Diphosphate + UDP-N-acetyl-D-glucosamine | cytosol | 2.7.7.23 | EDO12444_1 | -
UDP-N-acetylglucosamine 1-carboxyvinyltransferase | Phosphoenolpyruvate + UDP-N-acetyl-D-glucosamine → Phosphate + UDP-N-acetyl-3-O-(1-carboxyvinyl)-D-glucosamine | cytosol | 2.5.1.7 | EDO12930_1 | -
UDP-N-acetylenolpyruvoylglucosamine reductase | H+ + Nicotinamide adenine dinucleotide phosphate - reduced + UDP-N-acetyl-3-O-(1-carboxyvinyl)-D-glucosamine → Nicotinamide adenine dinucleotide phosphate + UDP-N-acetylmuramate | cytosol | 1.3.1.98 | EDO14096_1 | -
UDP-N-acetylmuramoyl-L-alanine synthetase | L-Alanine + ATP + UDP-N-acetylmuramate → ADP + H+ + Phosphate + UDP-N-acetylmuramoyl-L-alanine | cytosol | 6.3.2.8 | EDO12360_1 | -
UDP-N-acetylmuramoyl-L-alanyl-D-glutamate synthetase | ATP + D-Glutamate + UDP-N-acetylmuramoyl-L-alanine → ADP + H+ + Phosphate + UDP-N-acetylmuramoyl-L-alanyl-D-glutamate | cytosol | 6.3.2.9 | EDO12357_1 | -
UDP-N-acetylmuramoyl-L-alanyl-D-glutamyl-meso-2,6-diaminopimelate synthetase | Meso-2,6-Diaminoheptanedioate + ATP + UDP-N-acetylmuramoyl-L-alanyl-D-glutamate → ADP + H+ + Phosphate + UDP-N-acetylmuramoyl-L-alanyl-D-gamma-glutamyl-meso-2,6-diaminopimelate | cytosol | 6.3.2.13 | EDO12355_1 | -

Genes: EDO10985_1, EDO13194_1, EDO12457_1, EDO13185_1, EDO13193_1, EDO13934_1, EDO14264_1, EDO11887_1, EDO10896_1, EDO09183_1, EDO09921_1, EDO09691_1, EDO13331_1, EDO14077_1, EDO10298_1, EDO12940_1, EDO10309_1, EDO10907_1, EDO09989_1, EDO10283_1, EDO13332_1, EDO12142_1, EDO12356_1, EDO12060_1, EDO10078_1, EDO11928_1, EDO10297_1, EDO12614_1, EDO12939_1, EDO12355_1, EDO12930_1, EDO12444_1, EDO12359_1, EDO12357_1, EDO12360_1, EDO14096_1, EDO11703_1, EDO12061_1, EDO10844_1, EDO09502_1

Subsystem: Cell Envelope Biosynthesis